One subsystem of AGORA2 Enterococcus faecium E1636, a genome-scale metabolic model of Enterococcus faecium E1636, version 2.01: 9 reactions and 15 genes.

reaction | equation | compartment | EC | gene rule | PMID
2-Hydroxybutyrate:NAD+ Oxidoreductase | 2-Hydroxybutyrate + NAD+ <=> 2-Oxobutanoate + H+ + NADH | cytosol | 1.1.1.27 | E6A31_RS06465 or E6A31_RS12500 or EFME1636_RS08595 or EFME1636_RS06910 | -
2-Oxobutanoate formate lyase | 2-Oxobutanoate + CoA => Formate + Propanoyl-CoA | cytosol | 2.3.1.54 | EFME1636_RS08180 | -
Phosphate acetyltransferase | phosphate + Propanoyl-CoA => CoA + Propanoyl phosphate | cytosol | 2.3.1.8 | EFME1636_RS16980 or WP_002291445.1 | -
Propionate kinase | ADP + Propanoyl phosphate <=> ATP + Propionate | cytosol | 2.7.2.1 | E6A31_RS11830 or EFME1636_RS05370 | -
S 2 Methyl 3 oxopropanoyl CoA pyruvate carboxyltransferase | (S)-methylmalonyl-CoA(5-) + Pyruvate <=> Oxaloacetate + Propanoyl-CoA | cytosol | - | E6A31_RS06345 or EFME1636_RS16080 | -
Malonyl CoA pyruvate carboxytransferase | Malonyl-CoA + Pyruvate <=> Acetyl-CoA + Oxaloacetate | cytosol | - | EFME1636_RS16080 or E6A31_RS06345 | -
Acetoacetyl Coenzyme A:Acetate Coa-Transferase | Acetoacetate + ATP + CoA => Acetoacetyl-CoA + AMP + Diphosphate | cytosol | 6.2.1.16 | unknown gene and EFME1636_RS09915 | -
ATP:branched-chain-fatty-acid 1-phosphotransferase | ATP + H+ + Isobutyrate, 2-Methylpropanoate <=> 2-Methylpropanoyl phosphate + ADP | cytosol | - | WP_002286872.1 | -
3-Oxopropanoate:NADP+ oxidoreductase (decarboxylating, CoA-acetylating) | CoA + 3-oxopropanoate + NADP+ <=> H+ + Malonyl-CoA + NADPH | cytosol | - | E6A31_RS02070 or EFME1636_RS07125 | -

Subsystem: Propanoate metabolism